One subsystem of Path2Models BMID000000140242, a genome-scale metabolic model of Treponema primitia (strain ATCC BAA-887 / DSM 12427 / ZAS-2): 5 reactions and 6 genes.
The model assigns no subsystems; reactions are grouped by the KEGG pathway of their KEGG reaction, so a group may be only a fragment of its pathway. Arrows are two-way because the pipeline did not curate directions.

1. R07764, EC 4.2.1.134
   H2O + (2E)-Octadecenoyl-[acp] <=> 3-Hydroxyoctadecanoyl-[acp]  (intracellular)
   Genes: TREPR_1276
   KEGG R07764

2. R07763, EC 1.1.1.100
   H(+) + 3-Oxostearoyl-[acp] + NADPH <=> 3-Hydroxyoctadecanoyl-[acp] + NADP(+)  (intracellular)
   Genes: TREPR_1278
   KEGG R07763

3. R07759, EC 1.1.1.-, 1.1.1.211, 1.1.1.330
   H(+) + 3-oxooctadecanoyl-CoA(4-) + NADPH <=> 3-hydroxyoctadecanoyl-CoA(4-) + NADP(+)  (intracellular)
   Genes: TREPR_1278
   KEGG R07759

4. R07762, EC 2.3.1.179, 2.3.1.199, 2.3.1.41
   CO(2) + 3-Oxostearoyl-[acp] + holo-[acyl-carrier protein] <=> carboxyacetyl-[acyl-carrier protein] + palmitoyl-[acyl-carrier protein]  (intracellular)
   Genes: TREPR_1277
   KEGG R07762

5. Palmitoyl-CoA hydrolase, EC 3.1.2.2, 3.1.2.22
   H2O + palmitoyl-CoA <=> H(+) + palmitate + CoA  (intracellular)
   Genes: TREPR_0175 or TREPR_0987 or TREPR_1173
   KEGG R01274

Subsystem: Biosynthesis of unsaturated fatty acids